One subsystem of Astrocyte with PAP GSMM (SchroederLabWSU/ecMMU1868-TPS), a genome-scale metabolic model of Mus musculus: 1421 reactions and 65 genes (part 10 of 12).

- acetaminophen/paracetamol [extracellular] → acetaminophen/paracetamol [cytoplasm]. Uptake of acetaminophen by enterocytes, no gene assigned.
- acetaminophen/paracetamol [cytoplasm] → acetaminophen/paracetamol [extracellular]. Uptake of acetaminophen by enterocytes (reversible), no gene assigned.
- acetaminophen/paracetamol [extracellular] + Adenosine Triphosphate [cytoplasm] + Water [cytoplasm] + 0.645428 prot_Q9CVX4 [cytoplasm] → acetaminophen/paracetamol [cytoplasm] + Adenosine Diphosphate [cytoplasm] + Proton [cytoplasm] + Orthophosphate [cytoplasm]. Uptake of acetaminophen by the hepatocytes, encoded by Abcc3.
- acetaminophen/paracetamol [cytoplasm] → acetaminophen/paracetamol [endoplasmic_reticulum]. ACMPitr, no gene assigned.
- acetaminophen/paracetamol [endoplasmic_reticulum] → acetaminophen/paracetamol [cytoplasm]. ACMPitr (reversible), no gene assigned.
- acetaminophen/paracetamol [cytoplasm] + Adenosine Triphosphate [cytoplasm] + Water [cytoplasm] + 0.674626 prot_A0A0G2JF49 [cytoplasm] → acetaminophen/paracetamol [extracellular] + Adenosine Diphosphate [cytoplasm] + Proton [cytoplasm] + Orthophosphate [cytoplasm]. Efflux of acetaminophen by P-gp from the enterocytes into lumen, encoded by Abcb1b.
- acetaminophen/paracetamol [endoplasmic_reticulum] + Proton [endoplasmic_reticulum] + Nicotinamide Adenine Dinucleotide Phosphate - Reduced [endoplasmic_reticulum] + Oxygen [endoplasmic_reticulum] + 0.915963 prot_standard [cytoplasm] → 2 Water [endoplasmic_reticulum] + Nicotinamide Adenine Dinucleotide Phosphate [endoplasmic_reticulum] + NAPQI [endoplasmic_reticulum]. NAPQIhr, no gene assigned.
- allopurinol [extracellular] + Sodium [extracellular] + 13.2849 prot_E9PXX9 [cytoplasm] → allopurinol [cytoplasm] + Sodium [cytoplasm]. Uptake of allopurinol by the enterocytes, encoded by Slc28a1.
- allopurinol + Water + Oxygen + 2.83689 prot_Q3TP30 → Hydrogen Peroxide + oxypurinol in the cytoplasm. Oxidation of allopurinol to oxypurinol in hepatocytes, encoded by Xdh.
- Proton [cytoplasm] + oxypurinol [cytoplasm] → Proton [extracellular] + oxypurinol [extracellular]. Release of oxypurinol into portal blood, no gene assigned.
- Proton [extracellular] + oxypurinol [extracellular] → Proton [cytoplasm] + oxypurinol [cytoplasm]. Release of oxypurinol into portal blood (reversible), no gene assigned.
- oxypurinol [cytoplasm] + 0.618532 prot_A0A3B2WD85 [cytoplasm] → oxypurinol [extracellular]. Uptake of oxypurinol by hepatocytes (reversible), encoded by Slc22a7.
- oxypurinol [extracellular] + 0.618532 prot_A0A3B2WD85 [cytoplasm] → oxypurinol [cytoplasm]. Uptake of oxypurinol by hepatocytes, encoded by Slc22a7.
- allopurinol + Water + Oxygen + 1.91106 prot_O54754 → Hydrogen Peroxide + oxypurinol in the cytoplasm. Oxidation of allopurinol to oxypurinol in hepatocytes, encoded by Aox1.
- allopurinol [cytoplasm] + 0.364997 prot_A0A3B2WD85 [cytoplasm] → allopurinol [extracellular]. Uptake of allopurinol by the hepatocytes (reversible), encoded by Slc22a7.
- allopurinol [extracellular] + Sodium [extracellular] + 1.45119 prot_C1PHX7 [cytoplasm] → allopurinol [cytoplasm] + Sodium [cytoplasm]. Uptake of allopurinol by the enterocytes, encoded by Slc28a2.
- allopurinol [extracellular] + Sodium [extracellular] + 0.340291 prot_D6RFS6 [cytoplasm] → allopurinol [cytoplasm] + Sodium [cytoplasm]. Uptake of allopurinol by the enterocytes, encoded by Slc28a3.
- allopurinol [extracellular] + Proton [extracellular] + 0.340291 prot_D6RFS6 [cytoplasm] → allopurinol [cytoplasm] + Proton [cytoplasm]. Uptake of allopurinol by the enterocytes, encoded by Slc28a3.
- allopurinol [extracellular] + 0.364997 prot_A0A3B2WD85 [cytoplasm] → allopurinol [cytoplasm]. Uptake of allopurinol by the hepatocytes, encoded by Slc22a7.
- AM1 (cyclosporine) [endoplasmic_reticulum] + Proton [endoplasmic_reticulum] + Nicotinamide Adenine Dinucleotide Phosphate - Reduced [endoplasmic_reticulum] + Oxygen [endoplasmic_reticulum] + 0.13059 prot_D3Z707 [cytoplasm] → AM19 (cyclosporine) [endoplasmic_reticulum] + Water [endoplasmic_reticulum] + Nicotinamide Adenine Dinucleotide Phosphate [endoplasmic_reticulum]. Alternative pathway for formation of AM19 from AM1 in hepatocytes, encoded by Cyp3a25.
- AM19 (cyclosporine) [endoplasmic_reticulum] → AM19 (cyclosporine) [cytoplasm]. AM19CSitr, no gene assigned.
- AM19 (cyclosporine) [cytoplasm] → AM19 (cyclosporine) [endoplasmic_reticulum]. AM19CSitr (reversible), no gene assigned.
- AM19 (cyclosporine) [cytoplasm] + Adenosine Triphosphate [cytoplasm] + Water [cytoplasm] → Adenosine Diphosphate [cytoplasm] + AM19 (cyclosporine) [extracellular] + Proton [cytoplasm] + Orthophosphate [cytoplasm]. Efflux of AM19-cyclosporine into bile, no gene assigned.
- AM19 (cyclosporine) [extracellular] → AM19 (cyclosporine) [cytoplasm]. Efflux of AM19-cyclosporine into hepatic vein (reversible), no gene assigned.
- AM19 (cyclosporine) [cytoplasm] → AM19 (cyclosporine) [extracellular]. Efflux of AM19-cyclosporine into hepatic vein, no gene assigned.
- AM1 (cyclosporine) [endoplasmic_reticulum] + Proton [endoplasmic_reticulum] + Nicotinamide Adenine Dinucleotide Phosphate - Reduced [endoplasmic_reticulum] + Oxygen [endoplasmic_reticulum] + 0.526455 prot_Q3UW87 [cytoplasm] → AM19 (cyclosporine) [endoplasmic_reticulum] + Water [endoplasmic_reticulum] + Nicotinamide Adenine Dinucleotide Phosphate [endoplasmic_reticulum]. Alternative pathway for formation of AM19 from AM1 in hepatocytes, encoded by Cyp3a13.
- AM1 (cyclosporine) [endoplasmic_reticulum] + Proton [endoplasmic_reticulum] + Nicotinamide Adenine Dinucleotide Phosphate - Reduced [endoplasmic_reticulum] + Oxygen [endoplasmic_reticulum] + 0.357375 prot_Q2KHL4 [cytoplasm] → AM19 (cyclosporine) [endoplasmic_reticulum] + Water [endoplasmic_reticulum] + Nicotinamide Adenine Dinucleotide Phosphate [endoplasmic_reticulum]. Alternative pathway for formation of AM19 from AM1 in hepatocytes, encoded by Cyp3a16.
- AM1 (cyclosporine) [endoplasmic_reticulum] + Proton [endoplasmic_reticulum] + Nicotinamide Adenine Dinucleotide Phosphate - Reduced [endoplasmic_reticulum] + Oxygen [endoplasmic_reticulum] + 3.34191 prot_Q9EQW4 [cytoplasm] → AM19 (cyclosporine) [endoplasmic_reticulum] + Water [endoplasmic_reticulum] + Nicotinamide Adenine Dinucleotide Phosphate [endoplasmic_reticulum]. Alternative pathway for formation of AM19 from AM1 in hepatocytes, encoded by Cyp3a44.
- AM1 (cyclosporine) [endoplasmic_reticulum] + Proton [endoplasmic_reticulum] + Nicotinamide Adenine Dinucleotide Phosphate - Reduced [endoplasmic_reticulum] + Oxygen [endoplasmic_reticulum] + 0.304686 prot_Q3UEN8 [cytoplasm] → AM19 (cyclosporine) [endoplasmic_reticulum] + Water [endoplasmic_reticulum] + Nicotinamide Adenine Dinucleotide Phosphate [endoplasmic_reticulum]. Alternative pathway for formation of AM19 from AM1 in hepatocytes, encoded by Cyp3a11.
- AM1 (cyclosporine) [endoplasmic_reticulum] + Proton [endoplasmic_reticulum] + Nicotinamide Adenine Dinucleotide Phosphate - Reduced [endoplasmic_reticulum] + Oxygen [endoplasmic_reticulum] + 0.228801 prot_A0A0G2JE14 [cytoplasm] → AM19 (cyclosporine) [endoplasmic_reticulum] + Water [endoplasmic_reticulum] + Nicotinamide Adenine Dinucleotide Phosphate [endoplasmic_reticulum]. Alternative pathway for formation of AM19 from AM1 in hepatocytes, encoded by Cyp3a59.
- AM1 (cyclosporine) [endoplasmic_reticulum] + Proton [endoplasmic_reticulum] + Nicotinamide Adenine Dinucleotide Phosphate - Reduced [endoplasmic_reticulum] + Oxygen [endoplasmic_reticulum] + 1.23229 prot_D3YYZ0 [cytoplasm] → AM19 (cyclosporine) [endoplasmic_reticulum] + Water [endoplasmic_reticulum] + Nicotinamide Adenine Dinucleotide Phosphate [endoplasmic_reticulum]. Alternative pathway for formation of AM19 from AM1 in hepatocytes, encoded by Cyp3a57.
- AM1 (cyclosporine) [endoplasmic_reticulum] + Proton [endoplasmic_reticulum] + Nicotinamide Adenine Dinucleotide Phosphate - Reduced [endoplasmic_reticulum] + Oxygen [endoplasmic_reticulum] + 0.224103 prot_Q9JMA7 [cytoplasm] → AM19 (cyclosporine) [endoplasmic_reticulum] + Water [endoplasmic_reticulum] + Nicotinamide Adenine Dinucleotide Phosphate [endoplasmic_reticulum]. Alternative pathway for formation of AM19 from AM1 in hepatocytes, encoded by Cyp3a41b.
- AM1 (cyclosporine) [endoplasmic_reticulum] + Proton [endoplasmic_reticulum] + Nicotinamide Adenine Dinucleotide Phosphate - Reduced [endoplasmic_reticulum] + Oxygen [endoplasmic_reticulum] + 0.131597 prot_Q9JMA7 [cytoplasm] → AM19 (cyclosporine) [endoplasmic_reticulum] + Water [endoplasmic_reticulum] + Nicotinamide Adenine Dinucleotide Phosphate [endoplasmic_reticulum]. Alternative pathway for formation of AM19 from AM1 in hepatocytes, encoded by Cyp3a41a.
- AM9 (cyclosporine) [endoplasmic_reticulum] + Proton [endoplasmic_reticulum] + Nicotinamide Adenine Dinucleotide Phosphate - Reduced [endoplasmic_reticulum] + Oxygen [endoplasmic_reticulum] + 0.915963 prot_standard [cytoplasm] → AM19 (cyclosporine) [endoplasmic_reticulum] + Water [endoplasmic_reticulum] + Nicotinamide Adenine Dinucleotide Phosphate [endoplasmic_reticulum]. Oxidation of AM9 to AM19 (cyclosporine) in hepatocytes, no gene assigned.
- AM1c (cyclosporine) [endoplasmic_reticulum] + Oxygen [endoplasmic_reticulum] + 0.915963 prot_standard [cytoplasm] → AM1Ac (cyclosporine) [endoplasmic_reticulum] + Water [endoplasmic_reticulum] + Proton [endoplasmic_reticulum]. Oxidation of AM1c to AM1Ac in hepatocytes (alternative mechanism), no gene assigned.
- AM1Ac (cyclosporine) [endoplasmic_reticulum] → AM1Ac (cyclosporine) [cytoplasm]. AM1ACCSitr (reversible), no gene assigned.
- AM1Ac (cyclosporine) [cytoplasm] → AM1Ac (cyclosporine) [endoplasmic_reticulum]. AM1ACCSitr, no gene assigned.
- AM1Ac (cyclosporine) [cytoplasm] → AM1Ac (cyclosporine) [extracellular]. Efflux of AM1Ac-cyclosporine into hepatic vein, no gene assigned.
- AM1Ac (cyclosporine) [extracellular] → AM1Ac (cyclosporine) [cytoplasm]. Efflux of AM1Ac-cyclosporine into hepatic vein (reversible), no gene assigned.
- AM1AL (cyclosporine) [endoplasmic_reticulum] + Nicotinamide Adenine Dinucleotide Phosphate - Reduced [endoplasmic_reticulum] + Oxygen [endoplasmic_reticulum] + 0.915963 prot_standard [cytoplasm] → AM1A (cyclosporine) [endoplasmic_reticulum] + Water [endoplasmic_reticulum] + Nicotinamide Adenine Dinucleotide Phosphate [endoplasmic_reticulum]. Formation of AM1A-cyclosporine in hepatocytes, no gene assigned.
- AM1A (cyclosporine) [endoplasmic_reticulum] → AM1A (cyclosporine) [cytoplasm]. AM1ACSitr, no gene assigned.
- AM1A (cyclosporine) [cytoplasm] → AM1A (cyclosporine) [endoplasmic_reticulum]. AM1ACSitr (reversible), no gene assigned.
- AM1A (cyclosporine) [cytoplasm] + Adenosine Triphosphate [cytoplasm] + Water [cytoplasm] → Adenosine Diphosphate [cytoplasm] + AM1A (cyclosporine) [extracellular] + Proton [cytoplasm] + Orthophosphate [cytoplasm]. Efflux of AM1A-cyclosporine into bile, no gene assigned.
- AM1A (cyclosporine) [extracellular] → AM1A (cyclosporine) [cytoplasm]. Efflux of AM1A (cyclosporine) into portal blood (reversible), no gene assigned.
- AM1A (cyclosporine) [cytoplasm] → AM1A (cyclosporine) [extracellular]. Efflux of AM1A (cyclosporine) into portal blood, no gene assigned.
- AM1 (cyclosporine) + Nicotinamide Adenine Dinucleotide Phosphate + 0.915963 prot_standard → AM1AL (cyclosporine) + Proton + Nicotinamide Adenine Dinucleotide Phosphate - Reduced in the cytoplasm. Formation of AM1AL-cyclosporine in hepatocytes, no gene assigned.
- AM1AL (cyclosporine) [cytoplasm] → AM1AL (cyclosporine) [endoplasmic_reticulum]. AM1ALCSitr, no gene assigned.
- AM1AL (cyclosporine) [endoplasmic_reticulum] → AM1AL (cyclosporine) [cytoplasm]. AM1ALCSitr (reversible), no gene assigned.
- AM1AL (cyclosporine) [cytoplasm] + Adenosine Triphosphate [cytoplasm] + Water [cytoplasm] → Adenosine Diphosphate [cytoplasm] + AM1AL (cyclosporine) [extracellular] + Proton [cytoplasm] + Orthophosphate [cytoplasm]. Efflux of AM1AL-cyclosporine into bile, no gene assigned.
- AM1AL (cyclosporine) [extracellular] → AM1AL (cyclosporine) [cytoplasm]. Efflux of AM1AL (cyclosporine) into portal blood (reversible), no gene assigned.
- AM1AL (cyclosporine) [cytoplasm] → AM1AL (cyclosporine) [extracellular]. Efflux of AM1AL (cyclosporine) into portal blood, no gene assigned.
- AM1c (cyclosporine) [endoplasmic_reticulum] + Proton [endoplasmic_reticulum] + Nicotinamide Adenine Dinucleotide Phosphate - Reduced [endoplasmic_reticulum] + Oxygen [endoplasmic_reticulum] + 0.915963 prot_standard [cytoplasm] → AM1c9 (cyclosporine) [endoplasmic_reticulum] + Water [endoplasmic_reticulum] + Nicotinamide Adenine Dinucleotide Phosphate [endoplasmic_reticulum]. Oxidation of AM1c to AM1c9 in hepatocytes (alternative mechanism), no gene assigned.
- AM1c9 (cyclosporine) [endoplasmic_reticulum] → AM1c9 (cyclosporine) [cytoplasm]. AM1C9CSitr, no gene assigned.
- AM1c9 (cyclosporine) [cytoplasm] → AM1c9 (cyclosporine) [endoplasmic_reticulum]. AM1C9CSitr (reversible), no gene assigned.
- AM1c9 (cyclosporine) [cytoplasm] + Adenosine Triphosphate [cytoplasm] + Water [cytoplasm] → Adenosine Diphosphate [cytoplasm] + AM1c9 (cyclosporine) [extracellular] + Proton [cytoplasm] + Orthophosphate [cytoplasm]. Efflux of AM1c9-cyclosporine into bile, no gene assigned.
- AM1c9 (cyclosporine) [extracellular] → AM1c9 (cyclosporine) [cytoplasm]. Efflux of AM1c9-cyclosporine into hepatic vein (reversible), no gene assigned.
- AM1c9 (cyclosporine) [cytoplasm] → AM1c9 (cyclosporine) [extracellular]. Efflux of AM1c9-cyclosporine into hepatic vein, no gene assigned.
- cyclosporine [endoplasmic_reticulum] + Proton [endoplasmic_reticulum] + Nicotinamide Adenine Dinucleotide Phosphate - Reduced [endoplasmic_reticulum] + Oxygen [endoplasmic_reticulum] + 0.915963 prot_standard [cytoplasm] → AM1c (cyclosporine) [endoplasmic_reticulum] + Water [endoplasmic_reticulum] + Nicotinamide Adenine Dinucleotide Phosphate [endoplasmic_reticulum]. Oxidation of cyclosporine to AM1c in hepatocytes, no gene assigned.
- AM1c (cyclosporine) [endoplasmic_reticulum] → AM1c (cyclosporine) [cytoplasm]. AM1CCSitr, no gene assigned.
- AM1c (cyclosporine) [cytoplasm] → AM1c (cyclosporine) [endoplasmic_reticulum]. AM1CCSitr (reversible), no gene assigned.
- AM1c (cyclosporine) [endoplasmic_reticulum] + 0.915963 prot_standard [cytoplasm] + Uridine-5'-Diphosphate-Glucuronate [endoplasmic_reticulum] → AM1c-glucuronide (cyclosporine) [endoplasmic_reticulum] + Proton [endoplasmic_reticulum] + Uridine Diphosphate [endoplasmic_reticulum]. Glucuronidation of AM1c in hepatocytes, no gene assigned.
- AM1c-glucuronide (cyclosporine) [endoplasmic_reticulum] → AM1c-glucuronide (cyclosporine) [cytoplasm]. AM1CGLCitr (reversible), no gene assigned.
- AM1c-glucuronide (cyclosporine) [cytoplasm] → AM1c-glucuronide (cyclosporine) [endoplasmic_reticulum]. AM1CGLCitr, no gene assigned.
- AM1c-glucuronide (cyclosporine) [cytoplasm] + Adenosine Triphosphate [cytoplasm] + Water [cytoplasm] → Adenosine Diphosphate [cytoplasm] + AM1c-glucuronide (cyclosporine) [extracellular] + Proton [cytoplasm] + Orthophosphate [cytoplasm]. Efflux of AM1c-glucuronide into bile, no gene assigned.
- AM1c (cyclosporine) [cytoplasm] + Adenosine Triphosphate [cytoplasm] + Water [cytoplasm] → Adenosine Diphosphate [cytoplasm] + AM1c (cyclosporine) [extracellular] + Proton [cytoplasm] + Orthophosphate [cytoplasm]. Efflux of AM1c-cyclosporine into bile, no gene assigned.
- AM1c (cyclosporine) [extracellular] → AM1c (cyclosporine) [cytoplasm]. Efflux of AM1c-cyclosporine into hepatic vein (reversible), no gene assigned.
- AM1c (cyclosporine) [cytoplasm] → AM1c (cyclosporine) [extracellular]. Efflux of AM1c-cyclosporine into hepatic vein, no gene assigned.
- cyclosporine [endoplasmic_reticulum] + Proton [endoplasmic_reticulum] + Nicotinamide Adenine Dinucleotide Phosphate - Reduced [endoplasmic_reticulum] + Oxygen [endoplasmic_reticulum] + 0.13059 prot_D3Z707 [cytoplasm] → AM1 (cyclosporine) [endoplasmic_reticulum] + Water [endoplasmic_reticulum] + Nicotinamide Adenine Dinucleotide Phosphate [endoplasmic_reticulum]. Oxidation of cyclosporine to AM1 in hepatocytes, encoded by Cyp3a25.
- AM1 (cyclosporine) [endoplasmic_reticulum] → AM1 (cyclosporine) [cytoplasm]. AM1CSAitr, no gene assigned.
- AM1 (cyclosporine) [cytoplasm] → AM1 (cyclosporine) [endoplasmic_reticulum]. AM1CSAitr (reversible), no gene assigned.
- AM1 (cyclosporine) [cytoplasm] → AM1 (cyclosporine) [extracellular]. Efflux of AM1 (cyclosporine) into portal blood, no gene assigned.
- AM1 (cyclosporine) [extracellular] → AM1 (cyclosporine) [cytoplasm]. Efflux of AM1 (cyclosporine) into portal blood (reversible), no gene assigned.
- AM1 (cyclosporine) [cytoplasm] + Adenosine Triphosphate [cytoplasm] + Water [cytoplasm] → Adenosine Diphosphate [cytoplasm] + AM1 (cyclosporine) [extracellular] + Proton [cytoplasm] + Orthophosphate [cytoplasm]. Efflux of AM1-cyclosporine into bile, no gene assigned.
- cyclosporine [endoplasmic_reticulum] + Proton [endoplasmic_reticulum] + Nicotinamide Adenine Dinucleotide Phosphate - Reduced [endoplasmic_reticulum] + Oxygen [endoplasmic_reticulum] + 0.526455 prot_Q3UW87 [cytoplasm] → AM1 (cyclosporine) [endoplasmic_reticulum] + Water [endoplasmic_reticulum] + Nicotinamide Adenine Dinucleotide Phosphate [endoplasmic_reticulum]. Oxidation of cyclosporine to AM1 in hepatocytes, encoded by Cyp3a13.
- cyclosporine [endoplasmic_reticulum] + Proton [endoplasmic_reticulum] + Nicotinamide Adenine Dinucleotide Phosphate - Reduced [endoplasmic_reticulum] + Oxygen [endoplasmic_reticulum] + 0.357375 prot_Q2KHL4 [cytoplasm] → AM1 (cyclosporine) [endoplasmic_reticulum] + Water [endoplasmic_reticulum] + Nicotinamide Adenine Dinucleotide Phosphate [endoplasmic_reticulum]. Oxidation of cyclosporine to AM1 in hepatocytes, encoded by Cyp3a16.
- cyclosporine [endoplasmic_reticulum] + Proton [endoplasmic_reticulum] + Nicotinamide Adenine Dinucleotide Phosphate - Reduced [endoplasmic_reticulum] + Oxygen [endoplasmic_reticulum] + 3.34191 prot_Q9EQW4 [cytoplasm] → AM1 (cyclosporine) [endoplasmic_reticulum] + Water [endoplasmic_reticulum] + Nicotinamide Adenine Dinucleotide Phosphate [endoplasmic_reticulum]. Oxidation of cyclosporine to AM1 in hepatocytes, encoded by Cyp3a44.
- cyclosporine [endoplasmic_reticulum] + Proton [endoplasmic_reticulum] + Nicotinamide Adenine Dinucleotide Phosphate - Reduced [endoplasmic_reticulum] + Oxygen [endoplasmic_reticulum] + 0.304686 prot_Q3UEN8 [cytoplasm] → AM1 (cyclosporine) [endoplasmic_reticulum] + Water [endoplasmic_reticulum] + Nicotinamide Adenine Dinucleotide Phosphate [endoplasmic_reticulum]. Oxidation of cyclosporine to AM1 in hepatocytes, encoded by Cyp3a11.
- cyclosporine [endoplasmic_reticulum] + Proton [endoplasmic_reticulum] + Nicotinamide Adenine Dinucleotide Phosphate - Reduced [endoplasmic_reticulum] + Oxygen [endoplasmic_reticulum] + 0.228801 prot_A0A0G2JE14 [cytoplasm] → AM1 (cyclosporine) [endoplasmic_reticulum] + Water [endoplasmic_reticulum] + Nicotinamide Adenine Dinucleotide Phosphate [endoplasmic_reticulum]. Oxidation of cyclosporine to AM1 in hepatocytes, encoded by Cyp3a59.
- cyclosporine [endoplasmic_reticulum] + Proton [endoplasmic_reticulum] + Nicotinamide Adenine Dinucleotide Phosphate - Reduced [endoplasmic_reticulum] + Oxygen [endoplasmic_reticulum] + 1.23229 prot_D3YYZ0 [cytoplasm] → AM1 (cyclosporine) [endoplasmic_reticulum] + Water [endoplasmic_reticulum] + Nicotinamide Adenine Dinucleotide Phosphate [endoplasmic_reticulum]. Oxidation of cyclosporine to AM1 in hepatocytes, encoded by Cyp3a57.
- cyclosporine [endoplasmic_reticulum] + Proton [endoplasmic_reticulum] + Nicotinamide Adenine Dinucleotide Phosphate - Reduced [endoplasmic_reticulum] + Oxygen [endoplasmic_reticulum] + 0.224103 prot_Q9JMA7 [cytoplasm] → AM1 (cyclosporine) [endoplasmic_reticulum] + Water [endoplasmic_reticulum] + Nicotinamide Adenine Dinucleotide Phosphate [endoplasmic_reticulum]. Oxidation of cyclosporine to AM1 in hepatocytes, encoded by Cyp3a41b.
- cyclosporine [endoplasmic_reticulum] + Proton [endoplasmic_reticulum] + Nicotinamide Adenine Dinucleotide Phosphate - Reduced [endoplasmic_reticulum] + Oxygen [endoplasmic_reticulum] + 0.131597 prot_Q9JMA7 [cytoplasm] → AM1 (cyclosporine) [endoplasmic_reticulum] + Water [endoplasmic_reticulum] + Nicotinamide Adenine Dinucleotide Phosphate [endoplasmic_reticulum]. Oxidation of cyclosporine to AM1 in hepatocytes, encoded by Cyp3a41a.
- cyclosporine [endoplasmic_reticulum] + Proton [endoplasmic_reticulum] + Nicotinamide Adenine Dinucleotide Phosphate - Reduced [endoplasmic_reticulum] + Oxygen [endoplasmic_reticulum] + 0.13059 prot_D3Z707 [cytoplasm] → AM9 (cyclosporine) [endoplasmic_reticulum] + Water [endoplasmic_reticulum] + Nicotinamide Adenine Dinucleotide Phosphate [endoplasmic_reticulum]. Oxidation of cyclosporine to AM9 in hepatocytes, encoded by Cyp3a25.
- AM9 (cyclosporine) [endoplasmic_reticulum] → AM9 (cyclosporine) [cytoplasm]. AM9CSAitr, no gene assigned.
- AM9 (cyclosporine) [cytoplasm] → AM9 (cyclosporine) [endoplasmic_reticulum]. AM9CSAitr (reversible), no gene assigned.
- AM9 (cyclosporine) [cytoplasm] + Adenosine Triphosphate [cytoplasm] + Water [cytoplasm] → Adenosine Diphosphate [cytoplasm] + AM9 (cyclosporine) [extracellular] + Proton [cytoplasm] + Orthophosphate [cytoplasm]. Efflux of AM9-cyclosporine into bile, no gene assigned.
- AM9 (cyclosporine) [extracellular] → AM9 (cyclosporine) [cytoplasm]. Efflux of AM9 (cyclosporine) into portal blood (reversible), no gene assigned.
- AM9 (cyclosporine) [cytoplasm] → AM9 (cyclosporine) [extracellular]. Efflux of AM9 (cyclosporine) into portal blood, no gene assigned.
- cyclosporine [endoplasmic_reticulum] + Proton [endoplasmic_reticulum] + Nicotinamide Adenine Dinucleotide Phosphate - Reduced [endoplasmic_reticulum] + Oxygen [endoplasmic_reticulum] + 0.526455 prot_Q3UW87 [cytoplasm] → AM9 (cyclosporine) [endoplasmic_reticulum] + Water [endoplasmic_reticulum] + Nicotinamide Adenine Dinucleotide Phosphate [endoplasmic_reticulum]. Oxidation of cyclosporine to AM9 in hepatocytes, encoded by Cyp3a13.
- cyclosporine [endoplasmic_reticulum] + Proton [endoplasmic_reticulum] + Nicotinamide Adenine Dinucleotide Phosphate - Reduced [endoplasmic_reticulum] + Oxygen [endoplasmic_reticulum] + 0.357375 prot_Q2KHL4 [cytoplasm] → AM9 (cyclosporine) [endoplasmic_reticulum] + Water [endoplasmic_reticulum] + Nicotinamide Adenine Dinucleotide Phosphate [endoplasmic_reticulum]. Oxidation of cyclosporine to AM9 in hepatocytes, encoded by Cyp3a16.
- cyclosporine [endoplasmic_reticulum] + Proton [endoplasmic_reticulum] + Nicotinamide Adenine Dinucleotide Phosphate - Reduced [endoplasmic_reticulum] + Oxygen [endoplasmic_reticulum] + 3.34191 prot_Q9EQW4 [cytoplasm] → AM9 (cyclosporine) [endoplasmic_reticulum] + Water [endoplasmic_reticulum] + Nicotinamide Adenine Dinucleotide Phosphate [endoplasmic_reticulum]. Oxidation of cyclosporine to AM9 in hepatocytes, encoded by Cyp3a44.
- cyclosporine [endoplasmic_reticulum] + Proton [endoplasmic_reticulum] + Nicotinamide Adenine Dinucleotide Phosphate - Reduced [endoplasmic_reticulum] + Oxygen [endoplasmic_reticulum] + 0.304686 prot_Q3UEN8 [cytoplasm] → AM9 (cyclosporine) [endoplasmic_reticulum] + Water [endoplasmic_reticulum] + Nicotinamide Adenine Dinucleotide Phosphate [endoplasmic_reticulum]. Oxidation of cyclosporine to AM9 in hepatocytes, encoded by Cyp3a11.
- cyclosporine [endoplasmic_reticulum] + Proton [endoplasmic_reticulum] + Nicotinamide Adenine Dinucleotide Phosphate - Reduced [endoplasmic_reticulum] + Oxygen [endoplasmic_reticulum] + 0.228801 prot_A0A0G2JE14 [cytoplasm] → AM9 (cyclosporine) [endoplasmic_reticulum] + Water [endoplasmic_reticulum] + Nicotinamide Adenine Dinucleotide Phosphate [endoplasmic_reticulum]. Oxidation of cyclosporine to AM9 in hepatocytes, encoded by Cyp3a59.
- cyclosporine [endoplasmic_reticulum] + Proton [endoplasmic_reticulum] + Nicotinamide Adenine Dinucleotide Phosphate - Reduced [endoplasmic_reticulum] + Oxygen [endoplasmic_reticulum] + 1.23229 prot_D3YYZ0 [cytoplasm] → AM9 (cyclosporine) [endoplasmic_reticulum] + Water [endoplasmic_reticulum] + Nicotinamide Adenine Dinucleotide Phosphate [endoplasmic_reticulum]. Oxidation of cyclosporine to AM9 in hepatocytes, encoded by Cyp3a57.
- cyclosporine [endoplasmic_reticulum] + Proton [endoplasmic_reticulum] + Nicotinamide Adenine Dinucleotide Phosphate - Reduced [endoplasmic_reticulum] + Oxygen [endoplasmic_reticulum] + 0.224103 prot_Q9JMA7 [cytoplasm] → AM9 (cyclosporine) [endoplasmic_reticulum] + Water [endoplasmic_reticulum] + Nicotinamide Adenine Dinucleotide Phosphate [endoplasmic_reticulum]. Oxidation of cyclosporine to AM9 in hepatocytes, encoded by Cyp3a41b.
- cyclosporine [endoplasmic_reticulum] + Proton [endoplasmic_reticulum] + Nicotinamide Adenine Dinucleotide Phosphate - Reduced [endoplasmic_reticulum] + Oxygen [endoplasmic_reticulum] + 0.131597 prot_Q9JMA7 [cytoplasm] → AM9 (cyclosporine) [endoplasmic_reticulum] + Water [endoplasmic_reticulum] + Nicotinamide Adenine Dinucleotide Phosphate [endoplasmic_reticulum]. Oxidation of cyclosporine to AM9 in hepatocytes, encoded by Cyp3a41a.
- Adenosine Triphosphate [cytoplasm] + carboxy-gliclazide [cytoplasm] + Water [cytoplasm] → Adenosine Diphosphate [cytoplasm] + carboxy-gliclazide [extracellular] + Proton [cytoplasm] + Orthophosphate [cytoplasm]. Excretion of carboxy-gliclazide into bile, no gene assigned.
- carboxy-gliclazide [extracellular] → carboxy-gliclazide [cytoplasm]. Excretion of carboxy-gliclazide into hepatic vein (reversible), no gene assigned.
- carboxy-gliclazide [cytoplasm] → carboxy-gliclazide [endoplasmic_reticulum]. CRGLZitr (reversible), no gene assigned.
- carboxy-gliclazide [endoplasmic_reticulum] → carboxy-gliclazide [cytoplasm]. CRGLZitr, no gene assigned.
- carboxy-gliclazide [cytoplasm] → carboxy-gliclazide [extracellular]. Excretion of carboxy-gliclazide into hepatic vein, no gene assigned.
- Methyl-hydroxy-gliclazide [endoplasmic_reticulum] + Oxygen [endoplasmic_reticulum] + 0.915963 prot_standard [cytoplasm] → carboxy-gliclazide [endoplasmic_reticulum] + Water [endoplasmic_reticulum] + Proton [endoplasmic_reticulum]. Oxidation of methyl-hydroxy-gliclazide to carboxy-gliclazide in hepatocytes, no gene assigned.
- cerivastatin-M22 [endoplasmic_reticulum] → cerivastatin-M22 [cytoplasm]. CRVSM22itr, no gene assigned.
- cerivastatin-M22 [cytoplasm] → cerivastatin-M22 [endoplasmic_reticulum]. CRVSM22itr (reversible), no gene assigned.
- cerivastatin-M31 [cytoplasm] → cerivastatin-M31 [endoplasmic_reticulum]. CRVSM31itr, no gene assigned.
- cerivastatin-M31 [endoplasmic_reticulum] → cerivastatin-M31 [cytoplasm]. CRVSM31itr (reversible), no gene assigned.
- cyclosporine + 3'-Phosphoadenylyl Sulfate + 0.915963 prot_standard → cyclosporine-sulphate + Proton + Adenosine 3,5-Bismonophosphate in the cytoplasm. Conjugation of cyclosporine with sulphate for excretion in hepatocytes, no gene assigned.
- Adenosine Triphosphate [cytoplasm] + cyclosporine-sulphate [cytoplasm] + Water [cytoplasm] → Adenosine Diphosphate [cytoplasm] + cyclosporine-sulphate [extracellular] + Proton [cytoplasm] + Orthophosphate [cytoplasm]. Efflux of cyclosporine-sulphate into bile, no gene assigned.
- cyclosporine-sulphate [extracellular] → cyclosporine-sulphate [cytoplasm]. Efflux of cyclosporine-sulphate into hepatic vein (reversible), no gene assigned.
- cyclosporine-sulphate [cytoplasm] → cyclosporine-sulphate [extracellular]. Efflux of cyclosporine-sulphate into hepatic vein, no gene assigned.
- cyclosporine [cytoplasm] → cyclosporine [endoplasmic_reticulum]. CSAitr, no gene assigned.
- cyclosporine [endoplasmic_reticulum] → cyclosporine [cytoplasm]. CSAitr (reversible), no gene assigned.
- cyclosporine [cytoplasm] → cyclosporine [extracellular]. Uptake of cyclosporine by the enterocytes (reversible), no gene assigned.
- cyclosporine [extracellular] → cyclosporine [cytoplasm]. Uptake of cyclosporine by the enterocytes, no gene assigned.
- Adenosine Triphosphate [cytoplasm] + cyclosporine [cytoplasm] + Water [cytoplasm] + 630.135 prot_A0A0G2JF49 [cytoplasm] → Adenosine Diphosphate [cytoplasm] + cyclosporine [extracellular] + Proton [cytoplasm] + Orthophosphate [cytoplasm]. Efflux of cyclosporine by P-gp from the enterocytes into lumen, encoded by Abcb1b.
- Acetyl Coenzyme A + cysteine-conjugate-acetaminophen + 0.915963 prot_standard → Coenzyme A + Proton + acetaminophen-mercapturate-conjugate/N-acetyl-cysteine-acetaminophen in the cytoplasm. Acetylation of cysteine-conjugate-acetaminophen in hepatocytes, no gene assigned.
- Adenosine Triphosphate [cytoplasm] + Water [cytoplasm] + acetaminophen-mercapturate-conjugate/N-acetyl-cysteine-acetaminophen [cytoplasm] + 0.645428 prot_Q9CVX4 [cytoplasm] → Adenosine Diphosphate [cytoplasm] + Proton [cytoplasm] + acetaminophen-mercapturate-conjugate/N-acetyl-cysteine-acetaminophen [extracellular] + Orthophosphate [cytoplasm]. Efflux of acetaminophen-mercapturate-conjugate from enterocytes into portal blood, encoded by Abcc3.
- Adenosine Triphosphate [cytoplasm] + Water [cytoplasm] + acetaminophen-mercapturate-conjugate/N-acetyl-cysteine-acetaminophen [extracellular] + 0.645428 prot_Q9CVX4 [cytoplasm] → Adenosine Diphosphate [cytoplasm] + Proton [cytoplasm] + acetaminophen-mercapturate-conjugate/N-acetyl-cysteine-acetaminophen [cytoplasm] + Orthophosphate [cytoplasm]. Uptake of acetaminophen-mercapturate-conjugate by the hepatocytes, encoded by Abcc3.
- cysteine-conjugate-acetaminophen [endoplasmic_reticulum] → cysteine-conjugate-acetaminophen [cytoplasm]. CYSACMPitr, no gene assigned.
- cysteine-conjugate-acetaminophen [cytoplasm] → cysteine-conjugate-acetaminophen [endoplasmic_reticulum]. CYSACMPitr (reversible), no gene assigned.
- Adenosine Triphosphate [cytoplasm] + cysteine-conjugate-acetaminophen [cytoplasm] + Water [cytoplasm] → Adenosine Diphosphate [cytoplasm] + cysteine-conjugate-acetaminophen [extracellular] + Proton [cytoplasm] + Orthophosphate [cytoplasm]. Efflux of cysteine-conjugate-acetaminophen into hepatic vein, no gene assigned.
- Adenosine Triphosphate [cytoplasm] + dehydro-gliclazide [cytoplasm] + Water [cytoplasm] → Adenosine Diphosphate [cytoplasm] + dehydro-gliclazide [extracellular] + Proton [cytoplasm] + Orthophosphate [cytoplasm]. Excretion of dehydro-gliclazide into bile, no gene assigned.
- dehydro-gliclazide [extracellular] → dehydro-gliclazide [cytoplasm]. Excretion of dehydro-gliclazide into hepatic vein (reversible), no gene assigned.
- dehydro-gliclazide [cytoplasm] → dehydro-gliclazide [extracellular]. Excretion of dehydro-gliclazide into hepatic vein, no gene assigned.
- Gliclazide + Nicotinamide Adenine Dinucleotide Phosphate + 0.915963 prot_standard → dehydro-gliclazide + Proton + Nicotinamide Adenine Dinucleotide Phosphate - Reduced in the cytoplasm. Dehydrogenation of gliclazide to dehydro-gliclazide in hepatocytes, no gene assigned.
- des-isopropyl-dihydro-fluvastatin-tetranor [endoplasmic_reticulum] + 0.915963 prot_standard [cytoplasm] + Uridine-5'-Diphosphate-Glucuronate [endoplasmic_reticulum] → des-isopropyl-dihydro-fluvastatin-tetranor-glucuronide [endoplasmic_reticulum] + Proton [endoplasmic_reticulum] + Uridine Diphosphate [endoplasmic_reticulum]. Glucuronidation of des-isopropyl-dihydro-fluvastatin-tetranor, no gene assigned.
- des-isopropyl-dihydro-fluvastatin-tetranor-glucuronide [endoplasmic_reticulum] → des-isopropyl-dihydro-fluvastatin-tetranor-glucuronide [cytoplasm]. FVSTETGLUitr (reversible), no gene assigned.
- des-isopropyl-dihydro-fluvastatin-tetranor-glucuronide [cytoplasm] → des-isopropyl-dihydro-fluvastatin-tetranor-glucuronide [endoplasmic_reticulum]. FVSTETGLUitr, no gene assigned.
- des-isopropyl-dihydro-fluvastatin-tetranor-glucuronide [cytoplasm] → des-isopropyl-dihydro-fluvastatin-tetranor-glucuronide [extracellular]. Exit of des-isopropyl-dihydro-fluvastatin-tetranor-glucuronide into hepatic vein for excretion in urine, no gene assigned.
- des-isopropyl-dihydro-fluvastatin-tetranor-glucuronide [extracellular] → des-isopropyl-dihydro-fluvastatin-tetranor-glucuronide [cytoplasm]. Exit of des-isopropyl-dihydro-fluvastatin-tetranor-glucuronide into hepatic vein for excretion in urine (reversible), no gene assigned.
- des-isopropyl-dihydro-fluvastatin-tetranor [cytoplasm] → des-isopropyl-dihydro-fluvastatin-tetranor [endoplasmic_reticulum]. FVSTETitr, no gene assigned.
- des-isopropyl-dihydro-fluvastatin-tetranor [endoplasmic_reticulum] → des-isopropyl-dihydro-fluvastatin-tetranor [cytoplasm]. FVSTETitr (reversible), no gene assigned.
- des-isopropyl-dihydro-fluvastatin-tetranor [cytoplasm] → des-isopropyl-dihydro-fluvastatin-tetranor [extracellular]. Exit of des-isopropyl-dihydro-fluvastatin-tetranor into hepatic vein for excretion in urine, no gene assigned.
- des-isopropyl-dihydro-fluvastatin-tetranor [extracellular] → des-isopropyl-dihydro-fluvastatin-tetranor [cytoplasm]. Exit of des-isopropyl-dihydro-fluvastatin-tetranor into hepatic vein for excretion in urine (reversible), no gene assigned.
- Glycine [endoplasmic_reticulum] → Glycine [cytoplasm]. GLYitr, no gene assigned.
- Glycine [cytoplasm] → Glycine [endoplasmic_reticulum]. GLYitr (reversible), no gene assigned.
- Adenosine Triphosphate [cytoplasm] + Gliclazide [cytoplasm] + Water [cytoplasm] → Adenosine Diphosphate [cytoplasm] + Gliclazide [extracellular] + Proton [cytoplasm] + Orthophosphate [cytoplasm]. Excretion of gliclazide into bile, no gene assigned.
- Gliclazide [extracellular] → Gliclazide [cytoplasm]. Uptake of gliclazide into enterocytes, no gene assigned.
- Gliclazide [cytoplasm] → Gliclazide [endoplasmic_reticulum]. GLZitr, no gene assigned.
- Gliclazide [endoplasmic_reticulum] → Gliclazide [cytoplasm]. GLZitr (reversible), no gene assigned.
- Gliclazide [cytoplasm] → Gliclazide [extracellular]. Uptake of gliclazide into enterocytes (reversible), no gene assigned.
- Gliclazide [endoplasmic_reticulum] + Proton [endoplasmic_reticulum] + Nicotinamide Adenine Dinucleotide Phosphate - Reduced [endoplasmic_reticulum] + Oxygen [endoplasmic_reticulum] + 288.067 prot_D6RJ25 [cytoplasm] → Water [endoplasmic_reticulum] + Methyl-hydroxy-gliclazide [endoplasmic_reticulum] + Nicotinamide Adenine Dinucleotide Phosphate [endoplasmic_reticulum]. Oxidation of gliclazide to methyl-hydroxy-gliclazide in hepatocytes, encoded by Cyp2c66.
- Methyl-hydroxy-gliclazide [endoplasmic_reticulum] → Methyl-hydroxy-gliclazide [cytoplasm]. MHGLZitr, no gene assigned.
- Adenosine Triphosphate [cytoplasm] + Water [cytoplasm] + Methyl-hydroxy-gliclazide [cytoplasm] → Adenosine Diphosphate [cytoplasm] + Proton [cytoplasm] + Methyl-hydroxy-gliclazide [extracellular] + Orthophosphate [cytoplasm]. Excretion of Methyl-hydroxy-gliclazide into bile, no gene assigned.
- Methyl-hydroxy-gliclazide [extracellular] → Methyl-hydroxy-gliclazide [cytoplasm]. Excretion of Methyl-hydroxy-gliclazide into hepatic vein (reversible), no gene assigned.
- Methyl-hydroxy-gliclazide [cytoplasm] → Methyl-hydroxy-gliclazide [endoplasmic_reticulum]. MHGLZitr (reversible), no gene assigned.
- Methyl-hydroxy-gliclazide [cytoplasm] → Methyl-hydroxy-gliclazide [extracellular]. Excretion of Methyl-hydroxy-gliclazide into hepatic vein, no gene assigned.
- Gliclazide [endoplasmic_reticulum] + Proton [endoplasmic_reticulum] + Nicotinamide Adenine Dinucleotide Phosphate - Reduced [endoplasmic_reticulum] + Oxygen [endoplasmic_reticulum] + 0.127567 prot_Q148B1 [cytoplasm] → Water [endoplasmic_reticulum] + Methyl-hydroxy-gliclazide [endoplasmic_reticulum] + Nicotinamide Adenine Dinucleotide Phosphate [endoplasmic_reticulum]. Oxidation of gliclazide to methyl-hydroxy-gliclazide in hepatocytes, encoded by Cyp2c65.
- Gliclazide [endoplasmic_reticulum] + Proton [endoplasmic_reticulum] + Nicotinamide Adenine Dinucleotide Phosphate - Reduced [endoplasmic_reticulum] + Oxygen [endoplasmic_reticulum] + 0.127306 prot_Q9D816 [cytoplasm] → Water [endoplasmic_reticulum] + Methyl-hydroxy-gliclazide [endoplasmic_reticulum] + Nicotinamide Adenine Dinucleotide Phosphate [endoplasmic_reticulum]. Oxidation of gliclazide to methyl-hydroxy-gliclazide in hepatocytes, encoded by Cyp2c55.
- Gliclazide [endoplasmic_reticulum] + Proton [endoplasmic_reticulum] + Nicotinamide Adenine Dinucleotide Phosphate - Reduced [endoplasmic_reticulum] + Oxygen [endoplasmic_reticulum] + 0.126443 prot_Q64458 [cytoplasm] → Water [endoplasmic_reticulum] + Methyl-hydroxy-gliclazide [endoplasmic_reticulum] + Nicotinamide Adenine Dinucleotide Phosphate [endoplasmic_reticulum]. Oxidation of gliclazide to methyl-hydroxy-gliclazide in hepatocytes, encoded by Cyp2c29.

Subsystem: Drug metabolism